One subsystem of Klebsiella_pneumoniae_subsp._pneumoniae_HS11286_Metacyc (JunGeng/Microbiota-D3), a genome-scale metabolic model of Klebsiella pneumoniae subsp. pneumoniae HS11286: 3 reactions and 4 genes.

- beta-nicotinamide D-ribonucleotide + H2O → ammonium + beta-nicotinate D-ribonucleotide in the system. NMN amidohydrolase (EC 3.5.1.42), encoded by KPHS_25120 [YP_005226812.1] or KPHS_41030 [YP_005228403.1].
- ATP + beta-nicotinate D-ribonucleotide + H+ → nicotinate adenine dinucleotide + diphosphate in the system. nicotinate mononucleotide adenylyltransferase;nicotinate-mononucleotide adenylyltransferase;nicotinamide mononucleotide adenylyltransferase;nicotinate nucleotide adenylyltransferase (EC 2.7.7.18), encoded by KPHS_15100 [YP_005225810.1].
- ATP + nicotinate adenine dinucleotide + L-glutamine + H2O → AMP + L-glutamate + NAD+ + diphosphate + H+ in the system. glutamine-dependent NAD(+) synthetase;glutamine-dependent NAD synthase;NAD synthetase (glutamine dependent);NAD+ synthetase, glutamine dependent (EC 6.3.5.1), encoded by KPHS_21260 [YP_005226426.1].

Subsystem: NAD salvage pathway II (PNC IV cycle)